A KEGG organism pathway
Organism: Staphylococcus aureus subsp. aureus TW20 (MRSA) (Prokaryotes > Bacteria > Bacilli > Staphylococcus) (part 5 of 6)
The steps and any description are KEGG's general ones. This genome's genes are matched to them by orthology.

[Further reactions]
  D-Ribulose 5-phosphate <=> D-Ribulose. ATP + D-Ribulose <=> ADP + D-Ribulose 5-phosphate (R01526, EC 2.7.1.16). Catalysed by L-ribulokinase: SATW20_06220.
  GTP <=> Guanosine 3'-diphosphate 5'-triphosphate. ATP + GTP <=> AMP + Guanosine 3'-diphosphate 5'-triphosphate (R00429, EC 2.7.6.5). Catalysed by GTP diphosphokinase / guanosine-3',5'-bis(diphosphate) 3'-diphosphatase: relA (SATW20_16280); GTP pyrophosphokinase: SATW20_10030, SATW20_26280.
  Guanosine 3',5'-bis(diphosphate) <=> GDP. Guanosine 3',5'-bis(diphosphate) + H2O <=> GDP + Diphosphate (R00336, EC 3.1.7.2). Catalysed by GTP diphosphokinase / guanosine-3',5'-bis(diphosphate) 3'-diphosphatase: relA.
  GDP <=> GTP. GTP + Pyruvate <=> GDP + Phosphoenolpyruvate (R00430, EC 2.7.1.40). Catalysed by pyruvate kinase: pyk.
  Guanine <=> GMP. GMP + Diphosphate <=> Guanine + 5-Phospho-alpha-D-ribose 1-diphosphate (R01229, EC 2.4.2.22, 2.4.2.8). Catalysed by hypoxanthine phosphoribosyltransferase: hpt (SATW20_05780); xanthine phosphoribosyltransferase: xpt (SATW20_04540).
  Xanthine <=> Xanthosine 5'-phosphate. Xanthosine 5'-phosphate + Diphosphate <=> Xanthine + 5-Phospho-alpha-D-ribose 1-diphosphate (R02142, EC 2.4.2.22, 2.4.2.8). Catalysed by hypoxanthine phosphoribosyltransferase: hpt; xanthine phosphoribosyltransferase: xpt.
  Xanthosine <=> Xanthine. Xanthosine + Orthophosphate <=> Xanthine + alpha-D-Ribose 1-phosphate (R02297, EC 2.4.2.1). Catalysed by purine-nucleoside phosphorylase: deoD1, deoD2.
  dGTP <=> dGMP. dGTP + H2O <=> dGMP + Diphosphate (R01855, EC 3.6.1.-). Catalysed by XTP/dITP diphosphohydrolase: SATW20_11450.
  Deoxyguanosine <=> dGMP. ATP + Deoxyguanosine <=> ADP + dGMP (R01967, EC 2.7.1.113). Catalysed by deoxyguanosine kinase: SATW20_06270.
  Deoxyguanosine <=> Guanine. Deoxyguanosine + Orthophosphate <=> Guanine + 2-Deoxy-D-ribose 1-phosphate (R01969, EC 2.4.2.1). Catalysed by purine-nucleoside phosphorylase: deoD1, deoD2.
  GTP <=> dGTP. GTP + Formate <=> dGTP + CO2 + H2O (R11633, EC 1.1.98.6). Catalysed by ribonucleoside-triphosphate reductase (formate): nrdD (SATW20_27550).
  Dihydrofolate <=> Folate. Dihydrofolate + NAD+ <=> Folate + NADH + H+ (R02235, EC 1.5.1.3). Catalysed by dihydrofolate reductase: dfrB; dihydrofolate reductase (trimethoprim resistance protein): dfrG.
  Folate <=> Tetrahydrofolate. Tetrahydrofolate + 2 NAD+ <=> Folate + 2 NADH + 2 H+ (R00937, EC 1.5.1.3). Catalysed by dihydrofolate reductase: dfrB; dihydrofolate reductase (trimethoprim resistance protein): dfrG.
  Folinic acid <=> 5,10-Methenyltetrahydrofolate. ATP + Folinic acid + H+ <=> ADP + Orthophosphate + 5,10-Methenyltetrahydrofolate (R02301, EC 6.3.3.2). Catalysed by 5-formyltetrahydrofolate cyclo-ligase: SATW20_15460.
  Tetrahydrofolate <=> 10-Formyltetrahydrofolate. L-Methionyl-tRNA + 10-Formyltetrahydrofolate <=> Tetrahydrofolate + N-Formylmethionyl-tRNA (R03940, EC 2.1.2.9). Catalysed by methionyl-tRNA formyltransferase: SATW20_12100.
  Tetrahydrofolate <=> 5,10-Methenyltetrahydrofolate. 5'-Phosphoribosylglycinamide + 5,10-Methenyltetrahydrofolate + H2O <=> 5'-Phosphoribosyl-N-formylglycinamide + Tetrahydrofolate (R04326, EC 2.1.2.2). Catalysed by phosphoribosylglycinamide formyltransferase 1: purN.
  Folate <=> Tetrahydrofolate. Tetrahydrofolate + 2 NADP+ <=> Folate + 2 NADPH + 2 H+ (R00940, EC 1.5.1.3). Catalysed by dihydrofolate reductase: dfrB; dihydrofolate reductase (trimethoprim resistance protein): dfrG.
  Dihydrofolate <=> Folate. Dihydrofolate + NADP+ <=> Folate + NADPH + H+ (R02236, EC 1.5.1.3). Catalysed by dihydrofolate reductase: dfrB; dihydrofolate reductase (trimethoprim resistance protein): dfrG.
  P1,P4-Bis(5'-adenosyl)tetraphosphate <=> ADP. P1,P4-Bis(5'-adenosyl)tetraphosphate + H2O <=> 2 ADP (R00125, EC 3.6.1.41). Catalysed by bis(5'-nucleosyl)-tetraphosphatase (symmetrical): SATW20_15890.
  Adenosine <=> Adenine. Adenosine + Orthophosphate <=> Adenine + alpha-D-Ribose 1-phosphate (R01561, EC 2.4.2.1). Catalysed by purine-nucleoside phosphorylase: deoD1, deoD2; purine-nucleoside/S-methyl-5'-thioadenosine phosphorylase / adenosine deaminase: SATW20_11810.
  AMP <=> Adenine. AMP + Diphosphate <=> Adenine + 5-Phospho-alpha-D-ribose 1-diphosphate (R00190, EC 2.4.2.7). Catalysed by adenine phosphoribosyltransferase: apt (SATW20_16290).
  dATP <=> dADP. dATP + Pyruvate <=> dADP + Phosphoenolpyruvate (R01138, EC 2.7.1.40). Catalysed by pyruvate kinase: pyk.
  dADP <=> dAMP. ATP + dAMP <=> ADP + dADP (R01547, EC 2.7.4.3). Catalysed by adenylate kinase: adk.
  Deoxyadenosine <=> Adenine. Deoxyadenosine + Orthophosphate <=> Adenine + 2-Deoxy-D-ribose 1-phosphate (R02557, EC 2.4.2.1). Catalysed by purine-nucleoside phosphorylase: deoD1, deoD2.
  dAMP <=> Deoxyadenosine. ATP + Deoxyadenosine <=> ADP + dAMP (R02089, EC 2.7.1.76). Catalysed by deoxyadenosine/deoxycytidine kinase: SATW20_06260.
  ATP <=> dATP. ATP + Formate <=> dATP + CO2 + H2O (R11634, EC 1.1.98.6). Catalysed by ribonucleoside-triphosphate reductase (formate): nrdD.
  Methanesulfonic acid <=> Sulfite. Methanesulfonic acid + Reduced FMN + Oxygen <=> FMN + Sulfite + H2O + Formaldehyde (R10206, EC 1.14.14.34, 1.14.14.5). Catalysed by FMN reductase: SATW20_04070.
  L-Methionine <=> L-Methionine S-oxide. L-Methionine + Thioredoxin disulfide + H2O <=> L-Methionine S-oxide + Thioredoxin (R02025, EC 1.8.4.14). Catalysed by L-methionine (R)-S-oxide reductase: SATW20_17090.
  1-(5'-Phosphoribosyl)-5-amino-4-imidazolecarboxamide <=> 5-Amino-4-imidazolecarboxyamide. 1-(5'-Phosphoribosyl)-5-amino-4-imidazolecarboxamide + Diphosphate <=> 5-Amino-4-imidazolecarboxyamide + 5-Phospho-alpha-D-ribose 1-diphosphate (R04378, EC 2.4.2.7). Catalysed by adenine phosphoribosyltransferase: apt.
  Hypoxanthine <=> Deoxyinosine. Deoxyinosine + Orthophosphate <=> Hypoxanthine + 2-Deoxy-D-ribose 1-phosphate (R02748, EC 2.4.2.1). Catalysed by purine-nucleoside phosphorylase: deoD1, deoD2.
  IMP <=> Hypoxanthine. IMP + Diphosphate <=> Hypoxanthine + 5-Phospho-alpha-D-ribose 1-diphosphate (R01132, EC 2.4.2.8). Catalysed by hypoxanthine phosphoribosyltransferase: hpt.
  IMP <=> GMP. IMP + Ammonia + NADP+ <=> GMP + NADPH + H+ (R01134, EC 1.7.1.7). Catalysed by GMP reductase: SATW20_13390.
  Dimethylallyl diphosphate <=> tRNA containing 6-isopentenyladenosine. Dimethylallyl diphosphate + tRNA adenine <=> Diphosphate + tRNA containing 6-isopentenyladenosine (R01122, EC 2.5.1.75). Catalysed by tRNA dimethylallyltransferase: miaA (SATW20_12960).
  3-Methyl-2-oxobutanoic acid <=> [Dihydrolipoyllysine-residue (2-methylpropanoyl)transferase] S-(2-methylpropanoyl)dihydrolipoyllysine. 3-Methyl-2-oxobutanoic acid + Enzyme N6-(lipoyl)lysine <=> [Dihydrolipoyllysine-residue (2-methylpropanoyl)transferase] S-(2-methylpropanoyl)dihydrolipoyllysine + CO2 (R01701, EC 1.2.4.4). Catalysed by 2-oxoisovalerate dehydrogenase E1 component subunit alpha: bfmBAA; 2-oxoisovalerate dehydrogenase E1 component subunit beta: bfmBAB.
  2-Oxobutanoate <=> Propanoyl-CoA. 2-Oxobutanoate + CoA <=> Propanoyl-CoA + Formate (R06987, EC 2.3.1.54). Catalysed by formate C-acetyltransferase: SATW20_02260.
  2-Oxobutanoate <=> 2-(alpha-Hydroxypropyl)thiamine diphosphate. 2-Oxobutanoate + Thiamin diphosphate <=> 2-(alpha-Hydroxypropyl)thiamine diphosphate + CO2 (R10996, EC 1.2.4.4). Catalysed by 2-oxoisovalerate dehydrogenase E1 component subunit alpha: bfmBAA; 2-oxoisovalerate dehydrogenase E1 component subunit beta: bfmBAB.
  2-(alpha-Hydroxypropyl)thiamine diphosphate <=> Enzyme N6-(S-propyldihydrolipoyl)lysine. 2-(alpha-Hydroxypropyl)thiamine diphosphate + Enzyme N6-(lipoyl)lysine <=> Enzyme N6-(S-propyldihydrolipoyl)lysine + Thiamin diphosphate (R10997, EC 1.2.4.4). Catalysed by 2-oxoisovalerate dehydrogenase E1 component subunit alpha: bfmBAA; 2-oxoisovalerate dehydrogenase E1 component subunit beta: bfmBAB.
  (S)-3-Methyl-2-oxopentanoic acid <=> [Dihydrolipoyllysine-residue (2-methylpropanoyl)transferase] S-(2-methylbutanoyl)dihydrolipoyllysine. (S)-3-Methyl-2-oxopentanoic acid + Enzyme N6-(lipoyl)lysine <=> [Dihydrolipoyllysine-residue (2-methylpropanoyl)transferase] S-(2-methylbutanoyl)dihydrolipoyllysine + CO2 (R04225, EC 1.2.4.4). Catalysed by 2-oxoisovalerate dehydrogenase E1 component subunit alpha: bfmBAA; 2-oxoisovalerate dehydrogenase E1 component subunit beta: bfmBAB.
  (S)-2-Methylbutanoyl-CoA <=> [Dihydrolipoyllysine-residue (2-methylpropanoyl)transferase] S-(2-methylbutanoyl)dihydrolipoyllysine. (S)-2-Methylbutanoyl-CoA + Enzyme N6-(dihydrolipoyl)lysine <=> CoA + [Dihydrolipoyllysine-residue (2-methylpropanoyl)transferase] S-(2-methylbutanoyl)dihydrolipoyllysine (R03174, EC 2.3.1.168). Catalysed by 2-oxoisovalerate dehydrogenase E2 component (dihydrolipoyl transacylase): bfmB.
  D-Fructose <=> D-Fructose 6-phosphate. ATP + D-Fructose <=> ADP + D-Fructose 6-phosphate (R00760, EC 2.7.1.4). Catalysed by fructokinase: SATW20_20230.
  D-Fructose 1-phosphate <=> Glycerone phosphate. D-Fructose 1-phosphate <=> Glycerone phosphate + D-Glyceraldehyde (R02568, EC 4.1.2.13). Catalysed by fructose-bisphosphate aldolase, class I: fda; fructose-bisphosphate aldolase, class II: SATW20_22630.
  D-Fructose 1-phosphate <=> D-Fructose 1,6-bisphosphate. ATP + D-Fructose 1-phosphate <=> ADP + D-Fructose 1,6-bisphosphate (R13203, EC 2.7.1.56). Catalysed by 1-phosphofructokinase: SATW20_07740.
  D-Mannose <=> D-Mannose 6-phosphate. Protein N(pi)-phospho-L-histidine + D-Mannose <=> Protein histidine + D-Mannose 6-phosphate (R02630, EC 2.7.1.191). Catalysed by mannose PTS system EIIBCA component: SATW20_27790.
  D-Fructose <=> D-Fructose 1-phosphate. Protein N(pi)-phospho-L-histidine + D-Fructose <=> Protein histidine + D-Fructose 1-phosphate (R03232, EC 2.7.1.202). Catalysed by fructose PTS system EIIBC or EIIC component: fruA (SATW20_07750).
  alpha-D-Glucose <=> beta-D-Glucose (R01602, EC 5.1.3.3). Catalysed by aldose 1-epimerase: SATW20_24700.
  beta-D-Glucose <=> beta-D-Glucose 6-phosphate. ATP + beta-D-Glucose <=> ADP + beta-D-Glucose 6-phosphate (R01600, EC 2.7.1.2). Catalysed by glucokinase: glkA.
  alpha-D-Glucose 6-phosphate <=> alpha-D-Glucose. Protein N(pi)-phospho-L-histidine + D-Glucose <=> Protein histidine + alpha-D-Glucose 6-phosphate (R02738, EC 2.7.1.199). Catalysed by sugar PTS system EIIA component: SATW20_14230; maltose/glucose PTS system EIICB component: SATW20_02440; glucose PTS system EIICBA or EIICB component: glcA (SATW20_01990), glcB (SATW20_26590).
  Cytidine <=> Uridine. Cytidine + H2O <=> Uridine + Ammonia (R01878, EC 3.5.4.5). Catalysed by cytidine deaminase: cdd (SATW20_15640).
  Uracil <=> Pseudouridine 5'-phosphate. Uracil + D-Ribose 5-phosphate <=> Pseudouridine 5'-phosphate + H2O (R01055, EC 4.2.1.70). Catalysed by pseudouridylate synthase: SATW20_03170.
  Cytidine <=> Cytosine. Cytidine + Orthophosphate <=> Cytosine + alpha-D-Ribose 1-phosphate (R02296, EC 2.4.2.2). Catalysed by pyrimidine-nucleoside phosphorylase: pyn.
  CMP <=> Cytidine. ATP + Cytidine <=> ADP + CMP (R00513, EC 2.7.1.48). Catalysed by uridine kinase: udk (SATW20_16060).
  CMP <=> Cytidine. UTP + Cytidine <=> UDP + CMP (R00516). Catalysed by uridine kinase: udk.
  CMP <=> Cytidine. GTP + Cytidine <=> GDP + CMP (R00517, EC 2.7.1.48). Catalysed by uridine kinase: udk.
  CMP <=> Cytidine. dATP + Cytidine <=> dADP + CMP (R01548). Catalysed by uridine kinase: udk.
  CMP <=> Cytidine. dGTP + Cytidine <=> dGDP + CMP (R02091). Catalysed by uridine kinase: udk.
  CMP <=> Cytidine. dCTP + Cytidine <=> dCDP + CMP (R02371). Catalysed by uridine kinase: udk.
  CMP <=> Cytidine. dUTP + Cytidine <=> dUDP + CMP (R02372). Catalysed by uridine kinase: udk.
  CDP <=> CMP. ATP + CMP <=> ADP + CDP (R00512, EC 2.7.4.25). Catalysed by CMP/dCMP kinase: cmk (SATW20_14750).
  dUDP <=> dUMP. ATP + dUMP <=> ADP + dUDP (R02098, EC 2.7.4.9). Catalysed by dTMP kinase: tmk.
  dUMP <=> dCMP. dCMP + H2O <=> dUMP + Ammonia (R01663, EC 3.5.4.12). Catalysed by dCMP deaminase: SATW20_15840.
  dUTP <=> UTP. UTP + Formate <=> dUTP + CO2 + H2O (R11635, EC 1.1.98.6). Catalysed by ribonucleoside-triphosphate reductase (formate): nrdD.
  CTP <=> dCTP. CTP + Formate <=> dCTP + CO2 + H2O (R11636, EC 1.1.98.6). Catalysed by ribonucleoside-triphosphate reductase (formate): nrdD.
  D-Lysine <=> 6-Amino-2-oxohexanoate. D-Lysine + 2-Oxo acid <=> 6-Amino-2-oxohexanoate + D-Amino acid (R02851, EC 2.6.1.21). Catalysed by D-alanine transaminase: dat.
  L-Serine <=> Dehydroalanine. L-Serine <=> Dehydroalanine + H2O (R00590, EC 4.3.1.17). Catalysed by L-serine dehydratase: SATW20_26510, SATW20_26520.
  L-Serine <=> 5,10-Methylenetetrahydromethanopterin. L-Serine + 5,6,7,8-Tetrahydromethanopterin <=> 5,10-Methylenetetrahydromethanopterin + Glycine + H2O (R09099, EC 2.1.2.1). Catalysed by glycine hydroxymethyltransferase: glyA.
  Uroporphyrinogen I <=> Coproporphyrinogen I. Uroporphyrinogen I <=> Coproporphyrinogen I + 4 CO2 (R04972, EC 4.1.1.37). Catalysed by uroporphyrinogen decarboxylase: hemE.
  Heme <=> Heme O. Heme + H2O + trans,trans-Farnesyl diphosphate <=> Heme O + Diphosphate (R07411, EC 2.5.1.141). Catalysed by heme o synthase: ctaB (SATW20_11110).
  Heme O <=> Heme A. Heme O + H2O + 2 Acceptor <=> Heme A + 2 Reduced acceptor (R07412, EC 1.17.99.9). Catalysed by heme a synthase: ctaA (SATW20_11100).
  Hydroxyproline <=> L-1-Pyrroline-3-hydroxy-5-carboxylate. Hydroxyproline + NAD+ <=> L-1-Pyrroline-3-hydroxy-5-carboxylate + NADH + H+ (R03291, EC 1.5.1.2). Catalysed by pyrroline-5-carboxylate reductase: SATW20_15010.
  Hydroxyproline <=> L-1-Pyrroline-3-hydroxy-5-carboxylate. Hydroxyproline + NADP+ <=> L-1-Pyrroline-3-hydroxy-5-carboxylate + NADPH + H+ (R03293, EC 1.5.1.2). Catalysed by pyrroline-5-carboxylate reductase: SATW20_15010.
  alpha-D-Ribose 1-phosphate <=> D-Ribose 5-phosphate (R01057, EC 5.4.2.2, 5.4.2.7). Catalysed by phosphoglucomutase: SATW20_26120; phosphopentomutase: drm (SATW20_01500).
  UMP <=> Uracil. UMP + Diphosphate <=> Uracil + 5-Phospho-alpha-D-ribose 1-diphosphate (R00966, EC 2.4.2.9). Catalysed by uracil phosphoribosyltransferase: upp (SATW20_22500); pyrimidine operon attenuation protein / uracil phosphoribosyltransferase: pyrR (SATW20_11920).
  UMP <=> Uridine. UTP + Uridine <=> UDP + UMP (R00967). Catalysed by uridine kinase: udk.
  UMP <=> Uridine. GTP + Uridine <=> GDP + UMP (R00968, EC 2.7.1.48). Catalysed by uridine kinase: udk.
  UMP <=> Uridine. ITP + Uridine <=> IDP + UMP (R00970). Catalysed by uridine kinase: udk.
  UMP <=> Uridine. dGTP + Uridine <=> dGDP + UMP (R01880). Catalysed by uridine kinase: udk.
  UMP <=> Uridine. dTTP + Uridine <=> dTDP + UMP (R02097). Catalysed by uridine kinase: udk.
  UMP <=> Uridine. dCTP + Uridine <=> dCDP + UMP (R02327). Catalysed by uridine kinase: udk.
  UMP <=> Uridine. dUTP + Uridine <=> dUDP + UMP (R02332). Catalysed by uridine kinase: udk.
  Thiamin diphosphate <=> Thiamin monophosphate. Thiamin diphosphate + H2O <=> Thiamin monophosphate + Orthophosphate (R00615, EC 3.6.1.-). Catalysed by ribosome biogenesis GTPase / thiamine phosphate phosphatase: rsgA.
  Thiamin diphosphate <=> Thiamin triphosphate. Thiamin diphosphate + ADP <=> Thiamin triphosphate + AMP (R11319, EC 2.7.4.3). Catalysed by adenylate kinase: adk.
  1-Phosphatidyl-D-myo-inositol <=> Inositol 1-phosphate. 1-Phosphatidyl-D-myo-inositol + H2O <=> Inositol 1-phosphate + 1,2-Diacyl-sn-glycerol (R03332, EC 3.1.4.3, 4.6.1.13). Catalysed by phospholipase C: hlb (SATW20_19320); 1-phosphatidylinositol phosphodiesterase: plc (SATW20_01140).
  Inositol 1-phosphate <=> myo-Inositol. Inositol 1-phosphate + H2O <=> myo-Inositol + Orthophosphate (R01185, EC 3.1.3.25). Catalysed by myo-inositol-1(or 4)-monophosphatase: SATW20_11020, SATW20_24420.
  Links Menaquinol and Menaquinone. 2 Menaquinol + Oxygen + n H+ <=> 2 Menaquinone + 2 H2O + n H+ (R09492, EC 7.1.1.5). Catalysed by cytochrome aa3-600 menaquinol oxidase subunit II: qoxA (SATW20_10570); cytochrome aa3-600 menaquinol oxidase subunit I: qoxB (SATW20_10560); cytochrome aa3-600 menaquinol oxidase subunit III: qoxC (SATW20_10550); cytochrome aa3-600 menaquinol oxidase subunit IV: qoxD (SATW20_10540).
  2-Polyprenyl-6-methoxy-1,4-benzoquinone <=> 2-Polyprenyl-3-methyl-6-methoxy-1,4-benzoquinone. 2-Polyprenyl-6-methoxy-1,4-benzoquinone + S-Adenosyl-L-methionine <=> 2-Polyprenyl-3-methyl-6-methoxy-1,4-benzoquinone + S-Adenosyl-L-homocysteine (R08774). Catalysed by demethylmenaquinone methyltransferase / 2-methoxy-6-polyprenyl-1,4-benzoquinol methylase: menH.
  Links Ubiquinol and Ubiquinone. 2 Ubiquinol + Oxygen + 4 H+ <=> 2 Ubiquinone + 2 H2O + 4 H+ (R11325, EC 7.1.1.7). Catalysed by cytochrome bd ubiquinol oxidase subunit I: SATW20_10810; cytochrome bd ubiquinol oxidase subunit II: SATW20_10820.
  L-Homocysteine <=> Hydrogen sulfide. L-Homocysteine + H2O <=> Hydrogen sulfide + Ammonia + 2-Oxobutanoate (R01283, EC 4.4.1.2). Catalysed by cystathionine gamma-lyase / homocysteine desulfhydrase: SATW20_05290.
  UDP-N-acetylmuramoyl-L-alanyl-gamma-D-glutamyl-meso-2,6-diaminopimelate <=> UDP-N-acetylmuramoyl-L-alanyl-D-glutamyl-6-carboxy-L-lysyl-D-alanyl-D-alanine. ATP + UDP-N-acetylmuramoyl-L-alanyl-gamma-D-glutamyl-meso-2,6-diaminopimelate + D-Alanyl-D-alanine <=> ADP + Orthophosphate + UDP-N-acetylmuramoyl-L-alanyl-D-glutamyl-6-carboxy-L-lysyl-D-alanyl-D-alanine (R04617, EC 6.3.2.10). Catalysed by UDP-N-acetylmuramoyl-tripeptide--D-alanyl-D-alanine ligase: SATW20_22210.
  UDP-N-acetylmuramoyl-L-alanyl-D-glutamyl-6-carboxy-L-lysyl-D-alanyl-D-alanine <=> Undecaprenyl-diphospho-N-acetylmuramoyl-L-alanyl-D-glutamyl-meso-2,6-diaminopimeloyl-D-alanyl-D-alanine. UDP-N-acetylmuramoyl-L-alanyl-D-glutamyl-6-carboxy-L-lysyl-D-alanyl-D-alanine + di-trans,poly-cis-Undecaprenyl phosphate <=> UMP + Undecaprenyl-diphospho-N-acetylmuramoyl-L-alanyl-D-glutamyl-meso-2,6-diaminopimeloyl-D-alanyl-D-alanine (R05630, EC 2.7.8.13). Catalysed by phospho-N-acetylmuramoyl-pentapeptide-transferase: mraY (SATW20_11760).
  Undecaprenyl-diphospho-N-acetylmuramoyl-L-alanyl-D-glutamyl-meso-2,6-diaminopimeloyl-D-alanyl-D-alanine <=> Undecaprenyl-diphospho-N-acetylmuramoyl-(N-acetylglucosamine)-L-alanyl-D-glutamyl-meso-2,6-diaminopimeloyl-D-alanyl-D-alanine. Undecaprenyl-diphospho-N-acetylmuramoyl-L-alanyl-D-glutamyl-meso-2,6-diaminopimeloyl-D-alanyl-D-alanine + UDP-N-acetyl-alpha-D-glucosamine <=> Undecaprenyl-diphospho-N-acetylmuramoyl-(N-acetylglucosamine)-L-alanyl-D-glutamyl-meso-2,6-diaminopimeloyl-D-alanyl-D-alanine + UDP (R05032, EC 2.4.1.227). Catalysed by UDP-N-acetylglucosamine--N-acetylmuramyl-(pentapeptide) pyrophosphoryl-undecaprenol N-acetylglucosamine transferase: murG (SATW20_14190).
  Sucrose <=> D-Glucose + D-Fructose. Sucrose + H2O <=> D-Fructose + D-Glucose (R00801, EC 3.2.1.20, 3.2.1.26). Catalysed by alpha-glucosidase: malA (SATW20_15050); beta-fructofuranosidase: scrB (SATW20_20240).
  alpha,alpha'-Trehalose 6-phosphate <=> D-Glucose. H2O + alpha,alpha'-Trehalose 6-phosphate <=> D-Glucose + D-Glucose 6-phosphate (R00837, EC 3.2.1.93). Catalysed by trehalose-6-phosphate hydrolase: SATW20_05430.
  D-Glucuronolactone <=> D-Glucarate. D-Glucuronolactone + NAD+ + 2 H2O <=> D-Glucarate + NADH + H+ (R02957, EC 1.2.1.3). Catalysed by aldehyde dehydrogenase (NAD+): SATW20_01780, SATW20_22600.
  O-Succinyl-L-homoserine <=> 2-Oxobutanoate. O-Succinyl-L-homoserine + H2O <=> 2-Oxobutanoate + Succinate + Ammonia (R00999, EC 2.5.1.48). Catalysed by cystathionine gamma-synthase: SATW20_04270.
  O-Succinyl-L-homoserine <=> L-Homocysteine. O-Succinyl-L-homoserine + Hydrogen sulfide <=> L-Homocysteine + Succinate (R01288, EC 2.5.1.48). Catalysed by cystathionine gamma-synthase: SATW20_04270.
  Indole-3-acetaldehyde <=> Indole-3-acetate. Indole-3-acetaldehyde + NAD+ + H2O <=> Indole-3-acetate + NADH + H+ (R02678, EC 1.2.1.3). Catalysed by aldehyde dehydrogenase (NAD+): SATW20_01780, SATW20_22600.
  3-Hydroxyanthranilate <=> Cinnavalininate. 2 3-Hydroxyanthranilate + 4 Oxygen <=> Cinnavalininate + 2 Superoxide + 2 Hydrogen peroxide + 2 H+ (R02670, EC 1.11.1.6). Catalysed by catalase: katA (SATW20_13360).
  Nicotinate D-ribonucleotide <=> Nicotinate. Nicotinate D-ribonucleotide + Diphosphate + ADP + Orthophosphate <=> Nicotinate + 5-Phospho-alpha-D-ribose 1-diphosphate + ATP + H2O + H+ (R01724, EC 6.3.4.21). Catalysed by nicotinate phosphoribosyltransferase: SATW20_19080.
  Nicotinate D-ribonucleoside <=> Nicotinate. Nicotinate D-ribonucleoside + Orthophosphate <=> Nicotinate + alpha-D-Ribose 1-phosphate + H+ (R02295, EC 2.4.2.1). Catalysed by purine-nucleoside phosphorylase: deoD1, deoD2.
  NAD+ <=> NADP+. ATP + NAD+ <=> ADP + NADP+ (R00104, EC 2.7.1.23). Catalysed by NAD+ kinase: ppnK (SATW20_10040).
  NAD+ <=> Nicotinamide. NAD+ + Histone N6-acetyl-L-lysine + H2O <=> Nicotinamide + Histone-L-lysine + O-Acetyl-ADP-ribose + H+ (R10633, EC 2.3.1.286). Catalysed by NAD-dependent protein deacetylase/lipoamidase: SATW20_23350.
  NAD+ <=> Nicotinamide. NAD+ + Protein N6-acetyl-L-lysine + H2O <=> Nicotinamide + Protein lysine + O-Acetyl-ADP-ribose + H+ (R10634, EC 2.3.1.286). Catalysed by NAD-dependent protein deacetylase/lipoamidase: SATW20_23350.
  dGDP <=> dGTP. dGTP + Pyruvate <=> dGDP + Phosphoenolpyruvate (R01858, EC 2.7.1.40). Catalysed by pyruvate kinase: pyk.
  dGDP <=> dGMP. ATP + dGMP <=> ADP + dGDP (R02090, EC 2.7.4.8). Catalysed by guanylate kinase: gmk.
  dCDP <=> dCMP. ATP + dCMP <=> ADP + dCDP (R01665, EC 2.7.4.25). Catalysed by CMP/dCMP kinase: cmk.
  Links Enzyme N6-(lipoyl)lysine + 4-Methyl-2-oxopentanoate and [Dihydrolipoyllysine-residue (2-methylpropanoyl)transferase] S-(3-methylbutanoyl)dihydrolipoyllysine. 4-Methyl-2-oxopentanoate + Enzyme N6-(lipoyl)lysine <=> [Dihydrolipoyllysine-residue (2-methylpropanoyl)transferase] S-(3-methylbutanoyl)dihydrolipoyllysine + CO2 (R01702, EC 1.2.4.4). Catalysed by 2-oxoisovalerate dehydrogenase E1 component subunit alpha: bfmBAA; 2-oxoisovalerate dehydrogenase E1 component subunit beta: bfmBAB.
  L-Alanine <=> Pyruvate. L-Alanine + NAD+ + H2O <=> Pyruvate + Ammonia + NADH + H+ (R00396, EC 1.4.1.1). Catalysed by alanine dehydrogenase: ald2 (SATW20_14390), ald1 (SATW20_17000).
  L-Alanine <=> D-Alanine (R00401, EC 5.1.1.1). Catalysed by alanine racemase: dal (SATW20_13980), alr (SATW20_22100).
  2,3-Dihydroxytoluene <=> 2-Hydroxy-6-keto-2,4-heptadienoate. 2,3-Dihydroxytoluene + Oxygen <=> 2-Hydroxy-6-keto-2,4-heptadienoate (R04089, EC 1.13.11.2). Catalysed by catechol 2,3-dioxygenase: SATW20_11880, SATW20_26430.
  Formate <=> CO2. Formate + NAD+ <=> H+ + CO2 + NADH (R00519, EC 1.17.1.9). Catalysed by formate dehydrogenase: SATW20_01870; formate dehydrogenase major subunit: SATW20_24400.
  L-Citrulline <=> L-Arginine. L-Arginine + H2O <=> L-Citrulline + Ammonia (R00552, EC 3.5.3.6). Catalysed by arginine deiminase: arcA (SATW20_27730).
  N(omega)-Hydroxyarginine <=> Nitric oxide. 2 N(omega)-Hydroxyarginine + Reduced flavodoxin + 2 Oxygen <=> 2 L-Citrulline + 2 Nitric oxide + Oxidized flavodoxin + 2 H2O (R11713, EC 1.14.14.47). Catalysed by nitric-oxide synthase, bacterial: SATW20_19090.
  D-Arginine <=> 5-Guanidino-2-oxopentanoate. D-Arginine + 2-Oxo acid <=> 5-Guanidino-2-oxopentanoate + D-Amino acid (R02924, EC 2.6.1.21). Catalysed by D-alanine transaminase: dat.
  L-Arginine <=> N(omega)-Hydroxyarginine. 2 L-Arginine + 2 Reduced flavodoxin + 2 Oxygen <=> 2 N(omega)-Hydroxyarginine + 2 Oxidized flavodoxin + 2 H2O (R11712, EC 1.14.14.47). Catalysed by nitric-oxide synthase, bacterial: SATW20_19090.
  L-Citrulline <=> L-Arginine. 2 L-Arginine + 3 Reduced flavodoxin + 4 Oxygen <=> 2 L-Citrulline + 2 Nitric oxide + 3 Oxidized flavodoxin + 4 H2O (R11711, EC 1.14.14.47). Catalysed by nitric-oxide synthase, bacterial: SATW20_19090.
  Indole <=> L-Tryptophan. L-Serine + Indole <=> L-Tryptophan + H2O (R00674, EC 4.2.1.20). Catalysed by tryptophan synthase alpha chain: trpA; tryptophan synthase beta chain: trpB.
  Pyridoxamine phosphate <=> Pyridoxamine. ATP + Pyridoxamine <=> ADP + Pyridoxamine phosphate (R02493, EC 2.7.1.35). Catalysed by pyridoxine kinase: thiD.
  D-Gluconic acid <=> 6-Phospho-D-gluconate. ATP + D-Gluconic acid <=> ADP + 6-Phospho-D-gluconate (R01737, EC 2.7.1.12). Catalysed by gluconokinase: gntK (SATW20_26250).
  O-Phospho-L-serine <=> L-Cysteine. O-Phospho-L-serine + Hydrogen sulfide <=> L-Cysteine + Orthophosphate (R07274, EC 2.5.1.47). Catalysed by cysteine synthase: SATW20_05810.
  Thiamine <=> 5-(2-Hydroxyethyl)-4-methylthiazole + 4-Amino-5-hydroxymethyl-2-methylpyrimidine. Thiamine + H2O <=> 4-Amino-5-hydroxymethyl-2-methylpyrimidine + 5-(2-Hydroxyethyl)-4-methylthiazole + H+ (R02133, EC 3.5.99.2). Catalysed by thiaminase (transcriptional activator TenA): tenA (SATW20_22330).
  4-Amino-5-aminomethyl-2-methylpyrimidine <=> 4-Amino-5-hydroxymethyl-2-methylpyrimidine. 4-Amino-5-aminomethyl-2-methylpyrimidine + H2O <=> 4-Amino-5-hydroxymethyl-2-methylpyrimidine + Ammonia (R09993, EC 3.5.99.2). Catalysed by thiaminase (transcriptional activator TenA): tenA.
  Thymine <=> Thymidine. Thymidine + Orthophosphate <=> Thymine + 2-Deoxy-D-ribose 1-phosphate (R01570, EC 2.4.2.2). Catalysed by pyrimidine-nucleoside phosphorylase: pyn.
  Thymidine <=> dTMP. ATP + Thymidine <=> ADP + dTMP (R01567, EC 2.7.1.21). Catalysed by thymidine kinase: SATW20_22570.
  7,8-Diaminononanoate <=> 8-Amino-7-(carboxyamino)nonanoate. 7,8-Diaminononanoate + CO2 <=> 8-Amino-7-(carboxyamino)nonanoate (R12933, EC 6.3.3.3). Catalysed by dethiobiotin synthetase: SATW20_25570.
  3-Hydroxypimeloyl-CoA <=> 3-Oxopimeloyl-CoA. 3-Hydroxypimeloyl-CoA + NAD+ <=> 3-Oxopimeloyl-CoA + NADH + H+ (R05305, EC 1.1.1.35). Catalysed by 3-hydroxyacyl-CoA dehydrogenase: fadB.
  3-Oxopimeloyl-CoA <=> Glutaryl-CoA. 3-Oxopimeloyl-CoA + CoA <=> Glutaryl-CoA + Acetyl-CoA (R05586, EC 2.3.1.16). Catalysed by acetyl-CoA acyltransferase: fadA.
  Biotin <=> Biotinyl-5'-AMP. ATP + Biotin <=> Diphosphate + Biotinyl-5'-AMP (R01074, EC 6.3.4.15). Catalysed by BirA family transcriptional regulator, biotin operon repressor / biotin---[acetyl-CoA-carboxylase] ligase: birA (SATW20_14550).
  Biotinyl-5'-AMP <=> Holo-[carboxylase]. Biotinyl-5'-AMP + Apo-[carboxylase] <=> AMP + Holo-[carboxylase] (R05145, EC 6.3.4.15). Catalysed by BirA family transcriptional regulator, biotin operon repressor / biotin---[acetyl-CoA-carboxylase] ligase: birA.
  Urea <=> HCO3-. Urea + 2 H2O <=> HCO3- + 2 Ammonia (R13420, EC 3.5.1.5). Catalysed by urease subunit alpha: ureC (SATW20_24210); urease subunit beta: ureB (SATW20_24200); urease subunit gamma: ureA (SATW20_24190).
  Maltose <=> D-Glucose. Maltose + H2O <=> 2 D-Glucose (R00028, EC 3.2.1.20). Catalysed by alpha-glucosidase: malA.
  Tetrahydrobiopterin <=> 7,8-Dihydrobiopterin. Tetrahydrobiopterin + NADP+ <=> 7,8-Dihydrobiopterin + NADPH + H+ (R11765, EC 1.5.1.3). Catalysed by dihydrofolate reductase: dfrB.
  N-Acetylneuraminate <=> N-Acetyl-D-mannosamine. N-Acetylneuraminate <=> N-Acetyl-D-mannosamine + Pyruvate (R01811, EC 4.1.3.3). Catalysed by N-acetylneuraminate lyase: SATW20_03200.
  Reduced FMN <=> FMN. Reduced FMN + NADP+ <=> FMN + NADPH + H+ (R05706, EC 1.5.1.38). Catalysed by FMN reductase: SATW20_04070; FMN reductase (NADPH): SATW20_04490.
  L-Ribulose 5-phosphate <=> L-Ribulose. ATP + L-Ribulose <=> ADP + L-Ribulose 5-phosphate (R02439, EC 2.7.1.16). Catalysed by L-ribulokinase: SATW20_06220.
  Molybdoenzyme molybdenum cofactor <=> Guanylyl molybdenum cofactor. Molybdoenzyme molybdenum cofactor + GTP <=> Guanylyl molybdenum cofactor + Diphosphate (R11581, EC 2.7.7.77). Catalysed by molybdenum cofactor guanylyltransferase: mobA (SATW20_24010).
  5-Oxoproline <=> L-Glutamate. ATP + 5-Oxoproline + 2 H2O <=> ADP + Orthophosphate + L-Glutamate (R00251, EC 3.5.2.9). Catalysed by 5-oxoprolinase (ATP-hydrolysing) subunit A: SATW20_16000.
  Propanoate <=> Propanoyl-CoA. ATP + Propanoate + CoA <=> AMP + Diphosphate + Propanoyl-CoA (R00925, EC 6.2.1.1). Catalysed by acetyl-CoA synthetase: acsA, SATW20_27470.
  Propanoate <=> Propanoyl-CoA. Acetyl-CoA + Propanoate <=> Acetate + Propanoyl-CoA (R00928, EC 2.8.3.1). Catalysed by propionate CoA-transferase: fadX.
  Propanoate <=> Propanoyl phosphate. ATP + Propanoate <=> ADP + Propanoyl phosphate (R01353, EC 2.7.2.1). Catalysed by acetate kinase: ackA.
  D-Tagatose 6-phosphate <=> D-Tagatose 1,6-bisphosphate. D-Tagatose 6-phosphate + ATP <=> D-Tagatose 1,6-bisphosphate + ADP (R03236, EC 2.7.1.11, 2.7.1.144). Catalysed by 6-phosphofructokinase 1: pfkA; tagatose 6-phosphate kinase: lacC (SATW20_23310).
  D-Tagatose 1,6-bisphosphate <=> D-Glyceraldehyde 3-phosphate. D-Tagatose 1,6-bisphosphate <=> Glycerone phosphate + D-Glyceraldehyde 3-phosphate (R01069, EC 4.1.2.40). Catalysed by tagatose 1,6-diphosphate aldolase: lacD (SATW20_23300).
  D-Tagatose 6-phosphate <=> D-Tagatose 1,6-bisphosphate. CTP + D-Tagatose 6-phosphate <=> CDP + D-Tagatose 1,6-bisphosphate (R03237, EC 2.7.1.11). Catalysed by 6-phosphofructokinase 1: pfkA.
  D-Tagatose 6-phosphate <=> D-Tagatose 1,6-bisphosphate. UTP + D-Tagatose 6-phosphate <=> UDP + D-Tagatose 1,6-bisphosphate (R03238, EC 2.7.1.11). Catalysed by 6-phosphofructokinase 1: pfkA.
  D-Tagatose 6-phosphate <=> D-Tagatose 1,6-bisphosphate. ITP + D-Tagatose 6-phosphate <=> IDP + D-Tagatose 1,6-bisphosphate (R03239, EC 2.7.1.11). Catalysed by 6-phosphofructokinase 1: pfkA.
  myo-Inositol 4-phosphate <=> myo-Inositol. myo-Inositol 4-phosphate + H2O <=> myo-Inositol + Orthophosphate (R01186, EC 3.1.3.25). Catalysed by myo-inositol-1(or 4)-monophosphatase: SATW20_11020, SATW20_24420.
  Glycerone <=> Glycerone phosphate. Phosphoenolpyruvate + Glycerone <=> Pyruvate + Glycerone phosphate (R01012, EC 2.7.1.121). Catalysed by phosphoenolpyruvate---glycerone phosphotransferase subunit DhaK: SATW20_07250; phosphoenolpyruvate---glycerone phosphotransferase subunit DhaL: SATW20_07260; phosphoenolpyruvate---glycerone phosphotransferase subunit DhaM: SATW20_07270.
  4-Aminobutyraldehyde <=> 4-Aminobutanoate. 4-Aminobutyraldehyde + NADP+ + H2O <=> 4-Aminobutanoate + NADPH + H+ (R01986, EC 1.2.1.3). Catalysed by aldehyde dehydrogenase (NAD+): SATW20_01780, SATW20_22600.
  4-Aminobutyraldehyde <=> 4-Aminobutanoate. 4-Aminobutyraldehyde + NAD+ + H2O <=> 4-Aminobutanoate + NADH + H+ (R02549, EC 1.2.1.3). Catalysed by aldehyde dehydrogenase (NAD+): SATW20_01780, SATW20_22600.
  3,4-Dihydroxymandelaldehyde <=> 3,4-Dihydroxyphenylethyleneglycol. 3,4-Dihydroxyphenylethyleneglycol + NAD+ <=> 3,4-Dihydroxymandelaldehyde + NADH + H+ (R04880, EC 1.1.1.1). Catalysed by acetaldehyde dehydrogenase / alcohol dehydrogenase: adhE; alcohol dehydrogenase, propanol-preferring: adhA.

Name of this pathway: Metabolic pathways - Staphylococcus aureus subsp. aureus TW20 (MRSA)
KEGG pathway suw01100
